645464.3 (emmamglass/PATHGENN): Glycine, serine and threonine metabolism
Organism: Campylobacter jejuni subsp. jejuni M1
16 reactions and 20 genes.
The model file names no subsystems; reactions are grouped by the subsystem or pathway that their identifiers have in BiGG, VMH, KEGG or MetaCyc, so a group may be only a fragment of its pathway.
Gene identifiers with a prefix, such as mamo:A6B35_32655, appear to be sequence matches in KEGG and can belong to other species.

reaction | equation | compartment | EC | gene rule | PMID
Creatine amidinohydrolase | Creatine + H2O => Urea + Sarcosine | cytosol | 3.5.3.3 | mamo:A6B35_32655 or tpro:Ga0080559_TMP2015 | -
D-Glycerate Dehydrogenase | Glycerate + NAD <=> Hydroxypyruvate + NADH + H+ | cytosol | 1.1.1.26, 1.1.1.29, 1.1.1.81 | cjm:CJM1_0351 | -
ATP:L-homoserine O-phosphotransferase | L-Homoserine + ATP => O-Phospho-L-homoserine + ADP + H+ | cytosol | 2.7.1.39 | cjm:CJM1_0133 | -
O-Phospho-L-homoserine phospho-lyase (adding water) | H2O + O-Phospho-L-homoserine => Phosphate + L-Threonine | cytosol | 4.2.3.1, 4.2.99.2 | cju:C8J_0763 | -
L-serine dehydratase | L-Threonine => NH3 + 2-Oxobutyrate | cytosol | 4.3.1.19 | cha:CHAB381_1373 or cju:C8J_0775 | -
Homoserine Dehydrogenase | NAD + L-Homoserine <=> L-Aspartate4-semialdehyde + NADH + H+ | cytosol | 1.1.1.3 | cju:C8J_0146 | -
Homoserine Dehydrogenase | NADP + L-Homoserine <=> NADPH + H+ + L-Aspartate4-semialdehyde | cytosol | 1.1.1.3 | cju:C8J_0146 | -
Aspartate-Semialdehyde Dehydrogenase | 4-Phospho-L-aspartate + NADPH + H+ <=> NADP + Phosphate + L-Aspartate4-semialdehyde | cytosol | 1.2.1.11 | kci:CKCE_0405 or cju:C8J_0960 | -
Phosphoglycerate Dehydrogenase | NAD + 3-Phosphoglycerate <=> 3-Phosphonooxypyruvate + NADH + H+ | cytosol | 1.1.1.95 | cjm:CJM1_0857 | -
3Php Transaminase | phosphoserine + 2-Oxoglutarate <=> L-Glutamate + 3-Phosphonooxypyruvate | cytosol | 2.6.1.52 | cjm:CJM1_0306 | -
L-O-Phosphoserine phosphohydrolase | H2O + phosphoserine => Phosphate + L-Serine | cytosol | 3.1.3.3 | cjm:CJM1_0265 or taci:TDSAC_0512 | -
Tryptophan Synthase | L-Serine + Indoleglycerol phosphate <=> H2O + L-Tryptophan + Glyceraldehyde3-phosphate | cytosol | 4.2.1.20 | cje:Cj0348 or cje:Cj0349 | -
5,10-Methylenetetrahydrofolate:glycine hydroxymethyltransferase | Tetrahydrofolate + L-Serine <=> Glycine + 5-10-Methylenetetrahydrofolate + H2O | cytosol | 2.1.2.1 | cju:C8J_0377 | -
Cdp-Diacylglycerol:L-Serine 3-Phosphatidyltransferase | CDP-diacylglycerol + L-Serine <=> CMP + H+ + ps_BS | cytosol | 2.7.8.8 | cju:C8J_1055 | -
L-Serine Ammonia-Lyase | L-Serine => NH3 + Pyruvate | cytosol | 4.2.1.13, 4.3.1.17, 4.3.1.19 | cha:CHAB381_1373 or cju:C8J_0775 or cjm:CJM1_1565 | -
Aspartate Kinase | ATP + L-Aspartate <=> ADP + 4-Phospho-L-aspartate | cytosol | 2.7.2.4 | cjj:CJJ81176_0610 | -